Pathway: Metabolic pathways - Xanthomonas graminis (part 4 of 5)
KEGG pathway xgm01100
Organism: Xanthomonas graminis (Prokaryotes > Bacteria > other Gammaproteobacteria > Xanthomonas)
Derived from the reference map by orthology, which does not show that the pathway is active here.
Only part of this genome's gene assignments is listed here.

[Further reactions]
- 1,4-Dihydroxy-2-naphthoyl-CoA <=> 1,4-Dihydroxy-2-naphthoate. 1,4-Dihydroxy-2-naphthoyl-CoA + H2O <=> 1,4-Dihydroxy-2-naphthoate + CoA (R07262, EC 3.1.2.28). Catalysed by 1,4-dihydroxy-2-naphthoyl-CoA hydrolase: KFS84_20145.
- alpha-D-Glucose 6-phosphate <=> beta-D-Glucose 6-phosphate (R02739, EC 5.3.1.9). Catalysed by glucose-6-phosphate isomerase: pgi.
- Demethylmenaquinol <=> Menaquinol. Demethylmenaquinol + S-Adenosyl-L-methionine <=> Menaquinol + S-Adenosyl-L-homocysteine (R09736, EC 2.1.1.163). Catalysed by demethylmenaquinone methyltransferase / 2-methoxy-6-polyprenyl-1,4-benzoquinol methylase: ubiE.
- D-Xylulose <=> D-Xylulose 5-phosphate. ATP + D-Xylulose <=> ADP + D-Xylulose 5-phosphate (R01639, EC 2.7.1.17). Catalysed by xylulokinase: xylB (KFS84_11750).
- 5-Carboxy-2-pentenoyl-CoA <=> (3S)-3-Hydroxyadipyl-CoA. 5-Carboxy-2-pentenoyl-CoA + H2O <=> (3S)-3-Hydroxyadipyl-CoA (R06942, EC 4.2.1.17). Catalysed by 3-hydroxyacyl-CoA dehydrogenase / enoyl-CoA hydratase / 3-hydroxybutyryl-CoA epimerase: KFS84_14130.
- (3S)-3-Hydroxyadipyl-CoA <=> 3-Oxoadipyl-CoA. (3S)-3-Hydroxyadipyl-CoA + NAD+ <=> 3-Oxoadipyl-CoA + NADH + H+ (R06941, EC 1.1.1.35). Catalysed by 3-hydroxyacyl-CoA dehydrogenase / enoyl-CoA hydratase / 3-hydroxybutyryl-CoA epimerase: KFS84_14130.
- 3,4-Dihydroxy-L-phenylalanine <=> 4,5-seco-Dopa. 3,4-Dihydroxy-L-phenylalanine + Oxygen <=> 4,5-seco-Dopa (R08836, EC 1.13.11.-). Catalysed by 4,5-DOPA dioxygenase extradiol: KFS84_01830.
- Coproporphyrin III <=> Fe-coproporphyrin III. Fe-coproporphyrin III + 2 H+ <=> Coproporphyrin III + Fe2+ (R11329, EC 4.99.1.9). Catalysed by protoporphyrin/coproporphyrin ferrochelatase: hemH.
- 3-Hydroxy-L-kynurenine <=> 3-Hydroxyanthranilate. 3-Hydroxy-L-kynurenine + H2O <=> 3-Hydroxyanthranilate + L-Alanine (R02668, EC 3.7.1.3). Catalysed by kynureninase: kynU (KFS84_08720).
- Quinolinate <=> Nicotinate D-ribonucleotide. Nicotinate D-ribonucleotide + Diphosphate + CO2 <=> Quinolinate + 5-Phospho-alpha-D-ribose 1-diphosphate (R03348, EC 2.4.2.19). Catalysed by nicotinate-nucleotide pyrophosphorylase (carboxylating): nadC (KFS84_11115).
- Nicotinate D-ribonucleotide <=> Deamino-NAD+. ATP + Nicotinate D-ribonucleotide <=> Diphosphate + Deamino-NAD+ (R03005, EC 2.7.7.18). Catalysed by nicotinate-nucleotide adenylyltransferase: nadD (KFS84_13610).
- Pyruvate <=> L-Alanine. L-Alanine + 2-Oxoglutarate <=> Pyruvate + L-Glutamate (R00258, EC 2.6.1.2). Catalysed by alanine-synthesizing transaminase: KFS84_04350.
- Anthraniloyl-CoA <=> 2-Methylquinolin-4-ol. Anthraniloyl-CoA + 2 Malonyl-CoA <=> 2-Methylquinolin-4-ol + 3 CO2 + 3 CoA (R12049, EC 2.3.1.-). Catalysed by acyl carrier protein: KFS84_00235.
- Indoleglycerol phosphate <=> Indole. Indoleglycerol phosphate <=> Indole + D-Glyceraldehyde 3-phosphate (R02340, EC 4.2.1.20). Catalysed by tryptophan synthase alpha chain: trpA (KFS84_06705).
- Pantetheine 4'-phosphate <=> Dephospho-CoA. ATP + Pantetheine 4'-phosphate <=> Diphosphate + Dephospho-CoA (R03035, EC 2.7.7.3). Catalysed by pantetheine-phosphate adenylyltransferase: coaD (KFS84_07705).
- D-Glucose 1-phosphate <=> UDP-glucose. UTP + D-Glucose 1-phosphate <=> Diphosphate + UDP-glucose (R00289, EC 2.7.7.9). Catalysed by UTP--glucose-1-phosphate uridylyltransferase: galU (KFS84_09200).
- 5,10-Methylenetetrahydrofolate <=> 5-Methyltetrahydrofolate. 5-Methyltetrahydrofolate + NAD+ <=> 5,10-Methylenetetrahydrofolate + NADH + H+ (R07168, EC 1.5.1.54). Catalysed by methylenetetrahydrofolate reductase (NADH): metF (KFS84_16780).
- 2-Dehydro-3-deoxy-D-gluconate <=> 2-Dehydro-3-deoxy-6-phospho-D-gluconate. ATP + 2-Dehydro-3-deoxy-D-gluconate <=> ADP + 2-Dehydro-3-deoxy-6-phospho-D-gluconate (R01541, EC 2.7.1.45). Catalysed by 2-dehydro-3-deoxygluconokinase: KFS84_00115.
- D-Galactonate <=> 2-Dehydro-3-deoxy-D-galactonate. D-Galactonate <=> 2-Dehydro-3-deoxy-D-galactonate + H2O (R03033, EC 4.2.1.6). Catalysed by galactonate dehydratase: dgoD (KFS84_11785).
- Thiamin monophosphate <=> Thiamine. Thiamin monophosphate + H2O <=> Thiamine + Orthophosphate (R02135, EC 3.1.3.1, 3.1.3.100). Catalysed by alkaline phosphatase: KFS84_13480; ribosome biogenesis GTPase / thiamine phosphate phosphatase: rsgA (KFS84_04380).
- N-Carbamoyl-L-aspartate <=> (S)-Dihydroorotate. (S)-Dihydroorotate + H2O <=> N-Carbamoyl-L-aspartate (R01993, EC 3.5.2.3). Catalysed by dihydroorotase: KFS84_07920.
- Orotate + 5-Phospho-alpha-D-ribose 1-diphosphate <=> Orotidine 5'-phosphate. Orotidine 5'-phosphate + Diphosphate <=> Orotate + 5-Phospho-alpha-D-ribose 1-diphosphate (R01870, EC 2.4.2.10). Catalysed by orotate phosphoribosyltransferase: pyrE (KFS84_03160).
- Orotidine 5'-phosphate <=> UMP. Orotidine 5'-phosphate <=> UMP + CO2 (R00965, EC 4.1.1.23). Catalysed by orotidine-5'-phosphate decarboxylase: pyrF (KFS84_19265).
- 5-Hydroxyisourate <=> 5-Hydroxy-2-oxo-4-ureido-2,5-dihydro-1H-imidazole-5-carboxylate. 5-Hydroxyisourate + H2O <=> 5-Hydroxy-2-oxo-4-ureido-2,5-dihydro-1H-imidazole-5-carboxylate (R06601, EC 3.5.2.17). Catalysed by 5-hydroxyisourate hydrolase: uraH (KFS84_15665).
- 5-Hydroxy-2-oxo-4-ureido-2,5-dihydro-1H-imidazole-5-carboxylate <=> (S)-Allantoin. 5-Hydroxy-2-oxo-4-ureido-2,5-dihydro-1H-imidazole-5-carboxylate <=> (S)-Allantoin + CO2 (R06604, EC 4.1.1.97). Catalysed by 2-oxo-4-hydroxy-4-carboxy-5-ureidoimidazoline decarboxylase: uraD (KFS84_15675).
- (S)-Allantoin <=> Allantoate. (S)-Allantoin + H2O <=> Allantoate (R02425, EC 3.5.2.5). Catalysed by allantoinase: puuE (KFS84_15685).
- 7,8-Dihydroneopterin 3'-triphosphate <=> 6-Pyruvoyltetrahydropterin. 7,8-Dihydroneopterin 3'-triphosphate <=> 6-Pyruvoyltetrahydropterin + Triphosphate (R04286, EC 4.2.3.12). Catalysed by 6-pyruvoyltetrahydropterin/6-carboxytetrahydropterin synthase: queD.
- 1-(2-Carboxyphenylamino)-1-deoxy-D-ribulose 5-phosphate <=> Indoleglycerol phosphate. 1-(2-Carboxyphenylamino)-1-deoxy-D-ribulose 5-phosphate <=> Indoleglycerol phosphate + CO2 + H2O (R03508, EC 4.1.1.48). Catalysed by indole-3-glycerol phosphate synthase: trpC (KFS84_01470).
- Indoleglycerol phosphate <=> L-Tryptophan. L-Serine + Indoleglycerol phosphate <=> L-Tryptophan + D-Glyceraldehyde 3-phosphate + H2O (R02722, EC 4.2.1.20). Catalysed by tryptophan synthase alpha chain: trpA.
- N-Acetylornithine <=> L-Ornithine. N-Acetylornithine + H2O <=> Acetate + L-Ornithine (R00669, EC 3.5.1.16). Catalysed by acetylornithine deacetylase: KFS84_07995.
- L-Arginine <=> L-Ornithine + Urea. L-Arginine + H2O <=> L-Ornithine + Urea (R00551, EC 3.5.3.1). Catalysed by arginase: rocF (KFS84_01015).
- D-Glucuronate <=> D-Fructuronate (R01482, EC 5.3.1.12). Catalysed by glucuronate isomerase: uxaC (KFS84_19350).
- O-Phospho-L-homoserine <=> L-Threonine. O-Phospho-L-homoserine + H2O <=> L-Threonine + Orthophosphate (R01466, EC 4.2.3.1). Catalysed by threonine synthase: thrC (KFS84_11545).
- Dephospho-CoA <=> CoA. ATP + Dephospho-CoA <=> ADP + CoA (R00130, EC 2.7.1.24). Catalysed by dephospho-CoA kinase: coaE (KFS84_15370).
- D-Galacturonate <=> D-Tagaturonate (R01983, EC 5.3.1.12). Catalysed by glucuronate isomerase: uxaC.
- GTP <=> (8S)-3',8-Cyclo-7,8-dihydroguanosine 5'-triphosphate. GTP + S-Adenosyl-L-methionine + Reduced acceptor <=> (8S)-3',8-Cyclo-7,8-dihydroguanosine 5'-triphosphate + 5'-Deoxyadenosine + L-Methionine + Acceptor (R09394, EC 4.1.99.22). Catalysed by GTP 3',8-cyclase: moaA (KFS84_05570).
- (8S)-3',8-Cyclo-7,8-dihydroguanosine 5'-triphosphate <=> Precursor Z. (8S)-3',8-Cyclo-7,8-dihydroguanosine 5'-triphosphate + H2O <=> Precursor Z + Diphosphate (R11372, EC 4.6.1.17). Catalysed by cyclic pyranopterin monophosphate synthase: moaC (KFS84_05580).
- Molybdopterin <=> Adenylated molybdopterin. ATP + Molybdopterin <=> Diphosphate + Adenylated molybdopterin (R09726, EC 2.7.7.75). Catalysed by molybdopterin adenylyltransferase: moaB (KFS84_04795).
- 8-Amino-7-(carboxyamino)nonanoate <=> Dethiobiotin. 8-Amino-7-(carboxyamino)nonanoate + ATP <=> Dethiobiotin + ADP + Orthophosphate (R12934, EC 6.3.3.3). Catalysed by dethiobiotin synthetase: bioD.
- L-Histidine <=> Hercynine. L-Histidine + 3 S-Adenosyl-L-methionine + H+ <=> Hercynine + 3 S-Adenosyl-L-homocysteine (R01169, EC 2.1.1.44). Catalysed by L-histidine Nalpha-methyltransferase: egtD (KFS84_15270).
- S-Adenosyl-L-homocysteine <=> L-Homocysteine. S-Adenosyl-L-homocysteine + H2O <=> Adenosine + L-Homocysteine (R00192, EC 3.13.2.1). Catalysed by adenosylhomocysteinase: ahcY (KFS84_16750).
- L-Arginine <=> Agmatine. L-Arginine <=> Agmatine + CO2 (R00566, EC 4.1.1.19). Catalysed by arginine decarboxylase: speA (KFS84_02660).
- 6-Phospho-D-gluconate <=> 2-Dehydro-3-deoxy-6-phospho-D-gluconate. 6-Phospho-D-gluconate <=> 2-Dehydro-3-deoxy-6-phospho-D-gluconate + H2O (R02036, EC 4.2.1.12). Catalysed by phosphogluconate dehydratase: edd (KFS84_12435).
- L-Glutamate <=> L-Glutamyl 5-phosphate. ATP + L-Glutamate <=> ADP + L-Glutamyl 5-phosphate (R00239, EC 2.7.2.11). Catalysed by glutamate 5-kinase: proB (KFS84_08030).
- 2-Oxo-2,3-dihydrofuran-5-acetate <=> 3-Oxoadipate. 2-Oxo-2,3-dihydrofuran-5-acetate + H2O <=> 3-Oxoadipate (R02991, EC 3.1.1.24). Catalysed by 3-oxoadipate enol-lactonase: pcaD (KFS84_00865).
- sn-Glycerol 3-phosphate <=> 1-Acyl-sn-glycerol 3-phosphate. sn-Glycerol 3-phosphate + Acyl-CoA <=> 1-Acyl-sn-glycerol 3-phosphate + CoA (R00851, EC 2.3.1.15). Catalysed by glycerol-3-phosphate O-acyltransferase: plsB (KFS84_19305).
- 2-Hydroxy-5-methyl-1-naphthoate <=> 2,7-Dihydroxy-5-methyl-1-naphthoate. 2-Hydroxy-5-methyl-1-naphthoate + 2 Reduced ferredoxin + 2 H+ + Oxygen <=> 2,7-Dihydroxy-5-methyl-1-naphthoate + 2 Oxidized ferredoxin + H2O (R10796, EC 1.14.15.31). Catalysed by 2-hydroxy-5-methyl-1-naphthoate 7-hydroxylase: KFS84_07195.
- dTDP-4-oxo-6-deoxy-D-glucose <=> dTDP-4-amino-4,6-dideoxy-D-galactose. dTDP-4-amino-4,6-dideoxy-D-galactose + 2-Oxoglutarate <=> dTDP-4-oxo-6-deoxy-D-glucose + L-Glutamate (R04438, EC 2.6.1.59). Catalysed by dTDP-4-amino-4,6-dideoxygalactose transaminase: rffA (KFS84_01745).
- 3-Phosphonooxypyruvate <=> O-Phospho-L-serine. O-Phospho-L-serine + 2-Oxoglutarate <=> 3-Phosphonooxypyruvate + L-Glutamate (R04173, EC 2.6.1.52). Catalysed by phosphoserine aminotransferase: serC.
- 4-Aminobutanoate <=> Succinate semialdehyde. 4-Aminobutanoate + 2-Oxoglutarate <=> Succinate semialdehyde + L-Glutamate (R01648, EC 2.6.1.19). Catalysed by 4-aminobutyrate aminotransferase / (S)-3-amino-2-methylpropionate transaminase / 5-aminovalerate transaminase: KFS84_12230.
- Prephenate <=> L-Arogenate. Oxaloacetate + L-Arogenate <=> L-Aspartate + Prephenate (R01731, EC 2.6.1.57). Catalysed by aromatic-amino-acid transaminase: KFS84_18420.
- Pectate <=> Digalacturonate. Pectate + H2O <=> Digalacturonate + Pectate (R02360, EC 3.2.1.15). Catalysed by polygalacturonase: KFS84_03870.
- Phosphatidylserine <=> Phosphatidylethanolamine. Phosphatidylserine <=> Phosphatidylethanolamine + CO2 (R02055, EC 4.1.1.65). Catalysed by phosphatidylserine decarboxylase: psd (KFS84_06635).
- L-Arogenate <=> L-Phenylalanine. L-Arogenate <=> L-Phenylalanine + H2O + CO2 (R00691, EC 4.2.1.51). Catalysed by chorismate mutase / prephenate dehydratase: pheA.
- Starch <=> D-Glucose 1-phosphate. Starch + Orthophosphate <=> Amylose + D-Glucose 1-phosphate (R02111, EC 2.4.1.1). Catalysed by 4-alpha-glucanotransferase: malQ (KFS84_17850).
- UDP-glucuronate <=> UDP-D-galacturonate (R01385, EC 5.1.3.6). Catalysed by UDP-glucuronate 4-epimerase: KFS84_00450.
- UDP-N-acetyl-alpha-D-glucosamine <=> UDP-N-acetyl-D-mannosamine (R00420, EC 5.1.3.14). Catalysed by UDP-N-acetylglucosamine 2-epimerase (non-hydrolysing): wecB (KFS84_17105).
- Ubiquinone + NADH + H+ => Ubiquinol + NAD+. Ubiquinone + NADH + H+ + 4 H+ <=> Ubiquinol + NAD+ + 4 H+ (R11945, EC 7.1.1.2). Catalysed by NADH-quinone oxidoreductase subunit A: KFS84_06740; NADH-quinone oxidoreductase subunit D: KFS84_06755; NADH-quinone oxidoreductase subunit E: nuoE (KFS84_06760); NADH-quinone oxidoreductase subunit F: nuoF (KFS84_06765); NADH-quinone oxidoreductase subunit G: nuoG (KFS84_06770); NADH-quinone oxidoreductase subunit H: nuoH (KFS84_06775); NADH-quinone oxidoreductase subunit I: nuoI (KFS84_06780); NADH-quinone oxidoreductase subunit K: nuoK (KFS84_06790); NADH-quinone oxidoreductase subunit L: nuoL (KFS84_06795); NADH-quinone oxidoreductase subunit N: nuoN (KFS84_06805).
- 2-Oxoadipate <=> Glutaryl-CoA. 2-Oxoadipate + CoA + NAD+ <=> Glutaryl-CoA + CO2 + NADH + H+ (R01933, EC 1.2.1.-). Catalysed by dihydrolipoyl dehydrogenase: lpdA; 2-oxoglutarate dehydrogenase E2 component (dihydrolipoamide succinyltransferase): sucB.
- Malonyl-[acyl-carrier protein] + Hexadecanoyl-[acp] <=> 3-Oxostearoyl-[acp]. Hexadecanoyl-[acp] + Malonyl-[acyl-carrier protein] <=> 3-Oxostearoyl-[acp] + Acyl-carrier protein + CO2 (R07762, EC 2.3.1.179). Catalysed by 3-oxoacyl-[acyl-carrier-protein] synthase II: fabF.
- (3R)-3-Hydroxyoctadecanoyl-[acyl-carrier protein] <=> (2E)-Octadecenoyl-[acp]. (3R)-3-Hydroxyoctadecanoyl-[acyl-carrier protein] <=> (2E)-Octadecenoyl-[acp] + H2O (R07764, EC 2.3.1.-, 4.2.1.-). Catalysed by 3-hydroxyacyl-[acyl-carrier-protein] dehydratase: fabZ.
- Retinol <=> Retinal. Retinol + NAD+ <=> Retinal + NADH + H+ (R02124, EC 1.1.1.1). Catalysed by S-(hydroxymethyl)glutathione dehydrogenase / alcohol dehydrogenase: KFS84_03815; alcohol dehydrogenase, propanol-preferring: adhP (KFS84_18460).
- Pantetheine 4'-phosphate <=> Dephospho-CoA. Dephospho-CoA + H2O <=> Pantetheine 4'-phosphate + AMP (R03036, EC 3.6.1.9). Catalysed by nucleoside triphosphate diphosphatase: mazG (KFS84_07120).
- (S)-3-Hydroxybutanoyl-CoA <=> (R)-3-Hydroxybutanoyl-CoA (R03276, EC 5.1.2.3). Catalysed by 3-hydroxyacyl-CoA dehydrogenase / enoyl-CoA hydratase / 3-hydroxybutyryl-CoA epimerase: KFS84_14130.
- (R)-3-Hydroxybutanoyl-CoA <=> Poly-beta-hydroxybutyrate. n (R)-3-Hydroxybutanoyl-CoA <=> Poly-beta-hydroxybutyrate + n CoA (R04254, EC 2.3.1.304). Catalysed by poly[(R)-3-hydroxyalkanoate] polymerase subunit PhaE: phaE (KFS84_09370).
- Poly-beta-hydroxybutyrate <=> (R)-3-((R)-3-Hydroxybutanoyloxy)butanoate. Poly-beta-hydroxybutyrate + H2O <=> Poly[(R)-3-hydroxybutanoate]x + (R)-3-((R)-3-Hydroxybutanoyloxy)butanoate (R05118, EC 3.1.1.75). Catalysed by poly(3-hydroxybutyrate) depolymerase: phaZ (KFS84_08225).
- 3-Oxopropanoate <=> beta-Alanine. beta-Alanine + 2-Oxoglutarate <=> 3-Oxopropanoate + L-Glutamate (R00908, EC 2.6.1.19). Catalysed by 4-aminobutyrate aminotransferase / (S)-3-amino-2-methylpropionate transaminase / 5-aminovalerate transaminase: KFS84_12230.
- L-Glutamate <=> L-Glutamine. L-Glutamine + H2O <=> L-Glutamate + Ammonia (R00256, EC 6.3.5.5). Catalysed by carbamoyl-phosphate synthase large subunit: carB; carbamoyl-phosphate synthase small subunit: carA.
- 2-Oxoglutarate <=> L-Glutamate. 2 L-Glutamate + NADP+ <=> L-Glutamine + 2-Oxoglutarate + NADPH + H+ (R00114, EC 1.4.1.13). Catalysed by glutamate synthase (NADPH) large chain: gltB.
- L-Glutamate <=> (S)-1-Pyrroline-5-carboxylate. (S)-1-Pyrroline-5-carboxylate + NAD+ + 2 H2O <=> L-Glutamate + NADH + H+ (R00707, EC 1.2.1.88). Catalysed by RHH-type transcriptional regulator, proline utilization regulon repressor / proline dehydrogenase / delta 1-pyrroline-5-carboxylate dehydrogenase: putA.
- 2-Oxoglutarate <=> L-Glutamate. L-Glutamate + NAD+ + H2O <=> 2-Oxoglutarate + Ammonia + NADH + H+ (R00243, EC 1.4.1.2). Catalysed by glutamate dehydrogenase: KFS84_11170.
- L-erythro-4-Hydroxyglutamate <=> L-1-Pyrroline-3-hydroxy-5-carboxylate. L-1-Pyrroline-3-hydroxy-5-carboxylate + NAD+ + 2 H2O <=> L-erythro-4-Hydroxyglutamate + NADH + H+ (R04444, EC 1.2.1.88). Catalysed by RHH-type transcriptional regulator, proline utilization regulon repressor / proline dehydrogenase / delta 1-pyrroline-5-carboxylate dehydrogenase: putA.
- L-erythro-4-Hydroxyglutamate <=> L-1-Pyrroline-3-hydroxy-5-carboxylate. L-1-Pyrroline-3-hydroxy-5-carboxylate + NADP+ + 2 H2O <=> L-erythro-4-Hydroxyglutamate + NADPH + H+ (R04445, EC 1.2.1.88). Catalysed by RHH-type transcriptional regulator, proline utilization regulon repressor / proline dehydrogenase / delta 1-pyrroline-5-carboxylate dehydrogenase: putA.
- L-erythro-4-Hydroxyglutamate <=> L-4-Hydroxyglutamate semialdehyde. L-erythro-4-Hydroxyglutamate + NADH + H+ <=> L-4-Hydroxyglutamate semialdehyde + NAD+ + H2O (R05051, EC 1.2.1.88). Catalysed by RHH-type transcriptional regulator, proline utilization regulon repressor / proline dehydrogenase / delta 1-pyrroline-5-carboxylate dehydrogenase: putA.
- Glycine <=> L-2-Amino-3-oxobutanoic acid. Acetyl-CoA + Glycine <=> CoA + L-2-Amino-3-oxobutanoic acid (R00371, EC 2.3.1.29). Catalysed by glycine C-acetyltransferase: kbl (KFS84_05275).
- L-Threonine <=> L-2-Amino-3-oxobutanoic acid. L-Threonine + NAD+ <=> L-2-Amino-3-oxobutanoic acid + NADH + H+ (R01465, EC 1.1.1.103). Catalysed by threonine 3-dehydrogenase: tdh (KFS84_05305).
- Pyruvate <=> (S)-Lactate. (S)-Lactate + 2 Ferricytochrome c <=> Pyruvate + 2 Ferrocytochrome c + 2 H+ (R00196, EC 1.1.2.3). Catalysed by L-lactate dehydrogenase (cytochrome): lldD (KFS84_20600).
- Acetyl phosphate <=> Acetate. Acetyl phosphate + H2O <=> Acetate + Orthophosphate (R00317, EC 3.6.1.7). Catalysed by acylphosphatase: KFS84_16215.
- Pyruvate <=> Acetyl-CoA. Pyruvate + CoA + NAD+ <=> Acetyl-CoA + CO2 + NADH + H+ (R00209, EC 1.2.1.104). Catalysed by pyruvate dehydrogenase E1 component: aceE (KFS84_19725); dihydrolipoyl dehydrogenase: lpdA; pyruvate dehydrogenase E2 component (dihydrolipoyllysine-residue acetyltransferase): aceF (KFS84_19065).
- D-Alanine <=> O-D-Alanyl-poly(ribitol phosphate). ATP + D-Alanine + Poly(ribitol phosphate) <=> AMP + Diphosphate + O-D-Alanyl-poly(ribitol phosphate) (R02718, EC 6.1.1.13). Catalysed by D-alanine--poly(phosphoribitol) ligase subunit 2: KFS84_17070.
- Pyruvate <=> Acetate. Pyruvate + Ubiquinone + H2O <=> Acetate + Ubiquinol + CO2 (R03145, EC 1.2.5.1). Catalysed by pyruvate dehydrogenase (quinone): poxB (KFS84_17940).
- Phosphoenolpyruvate <=> Pyruvate. Nucleoside triphosphate + Pyruvate <=> NDP + Phosphoenolpyruvate (R02320, EC 2.7.1.40). Catalysed by pyruvate kinase: pyk.
- 2-Oxoglutarate <=> Succinyl-CoA. 2-Oxoglutarate + CoA + NAD+ <=> Succinyl-CoA + CO2 + NADH + H+ (R08549, EC 1.2.1.105). Catalysed by dihydrolipoyl dehydrogenase: lpdA; 2-oxoglutarate dehydrogenase E2 component (dihydrolipoamide succinyltransferase): sucB.
- 5'-Methylthioadenosine <=> 5'-S-Methyl-5'-thioinosine. 5'-Methylthioadenosine + H2O <=> 5'-S-Methyl-5'-thioinosine + Ammonia (R09660, EC 3.5.4.31). Catalysed by 5-methylthioadenosine/S-adenosylhomocysteine deaminase: KFS84_07875.
- 2-Methylprop-2-enoyl-CoA <=> (S)-3-Hydroxyisobutyryl-CoA. 2-Methylprop-2-enoyl-CoA + H2O <=> (S)-3-Hydroxyisobutyryl-CoA (R04224, EC 4.2.1.17). Catalysed by 3-hydroxyacyl-CoA dehydrogenase / enoyl-CoA hydratase / 3-hydroxybutyryl-CoA epimerase: KFS84_14130.
- (S)-Methylmalonate semialdehyde <=> L-3-Aminoisobutanoate. L-3-Aminoisobutanoate + 2-Oxoglutarate <=> (S)-Methylmalonate semialdehyde + L-Glutamate (R04188, EC 2.6.1.22). Catalysed by 4-aminobutyrate aminotransferase / (S)-3-amino-2-methylpropionate transaminase / 5-aminovalerate transaminase: KFS84_12230.
- L-Phenylalanine <=> 2-Phenylacetamide. L-Phenylalanine + Oxygen <=> 2-Phenylacetamide + CO2 (R00698, EC 1.11.1.21). Catalysed by catalase-peroxidase: katG (KFS84_14185).
- Mandelonitrile <=> Prunasin. Prunasin + H2O <=> Mandelonitrile + D-Glucose (R02558, EC 3.2.1.21). Catalysed by beta-glucosidase: KFS84_03410, KFS84_07025, KFS84_10640, KFS84_11655, KFS84_19540.
- Prunasin <=> Amygdalin. Prunasin + D-Glucose <=> Amygdalin + H2O (R02985, EC 3.2.1.21). Catalysed by beta-glucosidase: KFS84_03410, KFS84_07025, KFS84_10640, KFS84_11655, KFS84_19540.
- Quercetin <=> Isoquercitrin. Isoquercitrin + H2O <=> Quercetin + beta-D-Glucose (R13065, EC 3.2.1.21). Catalysed by beta-glucosidase: KFS84_03410, KFS84_07025, KFS84_10640, KFS84_11655, KFS84_19540.
- 4-Coumaryl alcohol <=> p-Hydroxyphenyl lignin (R04007, EC 1.11.1.21). Catalysed by catalase-peroxidase: katG.
- Coniferyl alcohol <=> Guaiacyl lignin (R02596, EC 1.11.1.21). Catalysed by catalase-peroxidase: katG.
- Sinapyl alcohol <=> Syringyl lignin (R03919, EC 1.11.1.21). Catalysed by catalase-peroxidase: katG.
- Itaconate <=> Itaconyl-CoA. ATP + Itaconate + CoA <=> ADP + Orthophosphate + Itaconyl-CoA (R02404, EC 6.2.1.5). Catalysed by succinyl-CoA synthetase alpha subunit: sucD; succinyl-CoA synthetase beta subunit: sucC.
- D-Fructose 6-phosphate <=> D-Fructose 1,6-bisphosphate. Diphosphate + D-Fructose 6-phosphate <=> Orthophosphate + D-Fructose 1,6-bisphosphate (R00764, EC 2.7.1.90). Catalysed by ATP-dependent phosphofructokinase / diphosphate-dependent phosphofructokinase: KFS84_04700.
- GTP <=> GMP. GTP + H2O <=> GMP + Diphosphate (R00426, EC 3.6.1.9). Catalysed by nucleoside triphosphate diphosphatase: mazG.
- GTP <=> Guanosine 3'-diphosphate 5'-triphosphate. ATP + GTP <=> AMP + Guanosine 3'-diphosphate 5'-triphosphate (R00429, EC 2.7.6.5). Catalysed by GTP diphosphokinase / guanosine-3',5'-bis(diphosphate) 3'-diphosphatase: KFS84_16050.
- Guanosine 3'-diphosphate 5'-triphosphate <=> Guanosine 3',5'-bis(diphosphate). Guanosine 3'-diphosphate 5'-triphosphate + H2O <=> Guanosine 3',5'-bis(diphosphate) + Orthophosphate (R03409, EC 3.6.1.11, 3.6.1.40). Catalysed by exopolyphosphatase / guanosine-5'-triphosphate,3'-diphosphate pyrophosphatase: ppx (KFS84_05370).
- Guanosine 3',5'-bis(diphosphate) <=> GDP. Guanosine 3',5'-bis(diphosphate) + H2O <=> GDP + Diphosphate (R00336, EC 3.1.7.2). Catalysed by GTP diphosphokinase / guanosine-3',5'-bis(diphosphate) 3'-diphosphatase: KFS84_16050.
- GDP <=> GTP. GTP + Pyruvate <=> GDP + Phosphoenolpyruvate (R00430, EC 2.7.1.40). Catalysed by pyruvate kinase: pyk.
- Guanine <=> GMP. GMP + Diphosphate <=> Guanine + 5-Phospho-alpha-D-ribose 1-diphosphate (R01229, EC 2.4.2.8). Catalysed by hypoxanthine phosphoribosyltransferase: KFS84_14055.
- Xanthine <=> Xanthosine 5'-phosphate. Xanthosine 5'-phosphate + Diphosphate <=> Xanthine + 5-Phospho-alpha-D-ribose 1-diphosphate (R02142, EC 2.4.2.8). Catalysed by hypoxanthine phosphoribosyltransferase: KFS84_14055.
- Xanthosine 5'-phosphate <=> Xanthosine. Xanthosine 5'-phosphate + H2O <=> Xanthosine + Orthophosphate (R02719, EC 3.1.3.5). Catalysed by 5'/3'-nucleotidase: surE.
- dGTP <=> dGMP. dGTP + H2O <=> dGMP + Diphosphate (R01855, EC 3.6.1.-). Catalysed by XTP/dITP diphosphohydrolase: rdgB (KFS84_16075).
- Deoxyguanosine <=> dGMP. dGMP + H2O <=> Deoxyguanosine + Orthophosphate (R01968, EC 3.1.3.5). Catalysed by 5'/3'-nucleotidase: surE.
- Tetrahydrofolate <=> 10-Formyltetrahydrofolate. 10-Formyltetrahydrofolate + H2O <=> Formate + Tetrahydrofolate (R00944, EC 3.5.1.10). Catalysed by formyltetrahydrofolate deformylase: purU (KFS84_01120).
- Tetrahydrofolate <=> 10-Formyltetrahydrofolate. L-Methionyl-tRNA + 10-Formyltetrahydrofolate <=> Tetrahydrofolate + N-Formylmethionyl-tRNA (R03940, EC 2.1.2.9). Catalysed by methionyl-tRNA formyltransferase: fmt (KFS84_18210).
- Tetrahydrofolate <=> 5,10-Methenyltetrahydrofolate. 5'-Phosphoribosylglycinamide + 5,10-Methenyltetrahydrofolate + H2O <=> 5'-Phosphoribosyl-N-formylglycinamide + Tetrahydrofolate (R04326, EC 2.1.2.2). Catalysed by phosphoribosylglycinamide formyltransferase 1: KFS84_13195.
- Adenosine <=> Adenine. Adenosine + Orthophosphate <=> Adenine + alpha-D-Ribose 1-phosphate (R01561, EC 2.4.2.1). Catalysed by purine-nucleoside/S-methyl-5'-thioadenosine phosphorylase / adenosine deaminase: pgeF.
- ATP <=> AMP. ATP + H2O <=> AMP + Diphosphate (R00087, EC 3.6.1.9). Catalysed by nucleoside triphosphate diphosphatase: mazG.
- dATP <=> dADP. dATP + Pyruvate <=> dADP + Phosphoenolpyruvate (R01138, EC 2.7.1.40). Catalysed by pyruvate kinase: pyk.
- dADP <=> dAMP. ATP + dAMP <=> ADP + dADP (R01547, EC 2.7.4.3). Catalysed by adenylate kinase: KFS84_04705.
- dAMP <=> Deoxyadenosine. dAMP + H2O <=> Deoxyadenosine + Orthophosphate (R02088, EC 3.1.3.5). Catalysed by 5'/3'-nucleotidase: surE.
- IMP <=> Hypoxanthine. IMP + Diphosphate <=> Hypoxanthine + 5-Phospho-alpha-D-ribose 1-diphosphate (R01132, EC 2.4.2.8). Catalysed by hypoxanthine phosphoribosyltransferase: KFS84_14055.
- Dimethylallyl diphosphate <=> tRNA containing 6-isopentenyladenosine. Dimethylallyl diphosphate + tRNA adenine <=> Diphosphate + tRNA containing 6-isopentenyladenosine (R01122, EC 2.5.1.75). Catalysed by tRNA dimethylallyltransferase: miaA (KFS84_11935).
- 3-Methyl-2-oxobutanoic acid <=> L-Valine. L-Valine + Pyruvate <=> 3-Methyl-2-oxobutanoic acid + L-Alanine (R01215, EC 2.6.1.66). Catalysed by alanine-synthesizing transaminase: KFS84_04350.
- 3-Methyl-2-oxobutanoic acid <=> [Dihydrolipoyllysine-residue (2-methylpropanoyl)transferase] S-(2-methylpropanoyl)dihydrolipoyllysine. 3-Methyl-2-oxobutanoic acid + Enzyme N6-(lipoyl)lysine <=> [Dihydrolipoyllysine-residue (2-methylpropanoyl)transferase] S-(2-methylpropanoyl)dihydrolipoyllysine + CO2 (R01701, EC 1.2.4.4). Catalysed by 2-oxoisovalerate dehydrogenase E1 component subunit alpha: pdhA.
- 2-Oxobutanoate <=> 2-(alpha-Hydroxypropyl)thiamine diphosphate. 2-Oxobutanoate + Thiamin diphosphate <=> 2-(alpha-Hydroxypropyl)thiamine diphosphate + CO2 (R10996, EC 1.2.4.4). Catalysed by 2-oxoisovalerate dehydrogenase E1 component subunit alpha: pdhA.
- 2-(alpha-Hydroxypropyl)thiamine diphosphate <=> Enzyme N6-(S-propyldihydrolipoyl)lysine. 2-(alpha-Hydroxypropyl)thiamine diphosphate + Enzyme N6-(lipoyl)lysine <=> Enzyme N6-(S-propyldihydrolipoyl)lysine + Thiamin diphosphate (R10997, EC 1.2.4.4). Catalysed by 2-oxoisovalerate dehydrogenase E1 component subunit alpha: pdhA.
- (S)-3-Methyl-2-oxopentanoic acid <=> [Dihydrolipoyllysine-residue (2-methylpropanoyl)transferase] S-(2-methylbutanoyl)dihydrolipoyllysine. (S)-3-Methyl-2-oxopentanoic acid + Enzyme N6-(lipoyl)lysine <=> [Dihydrolipoyllysine-residue (2-methylpropanoyl)transferase] S-(2-methylbutanoyl)dihydrolipoyllysine + CO2 (R04225, EC 1.2.4.4). Catalysed by 2-oxoisovalerate dehydrogenase E1 component subunit alpha: pdhA.
- alpha-D-Glucose <=> D-Fructose (R00878, EC 5.3.1.5). Catalysed by xylose isomerase: xylA (KFS84_11745), xylA (KFS84_19570).
- D-Fructose 1-phosphate <=> D-Fructose 1,6-bisphosphate. ATP + D-Fructose 1-phosphate <=> ADP + D-Fructose 1,6-bisphosphate (R13203, EC 2.7.1.56). Catalysed by 1-phosphofructokinase: pfkB (KFS84_12135).
- CTP <=> CMP. CTP + H2O <=> CMP + Diphosphate (R00515, EC 3.6.1.9, 3.6.1.-). Catalysed by nucleoside triphosphate diphosphatase: mazG; nucleoside triphosphate pyrophosphatase: maf (KFS84_13555).
- CMP <=> Cytidine. CMP + H2O <=> Cytidine + Orthophosphate (R00511, EC 3.1.3.5, 3.1.3.-). Catalysed by 5'/3'-nucleotidase: surE; pyrimidine 5'-nucleotidase: yjjG (KFS84_20510).
- CDP <=> CMP. ATP + CMP <=> ADP + CDP (R00512, EC 2.7.4.25). Catalysed by CMP/dCMP kinase: cmk (KFS84_09165).
- dUDP <=> dUMP. ATP + dUMP <=> ADP + dUDP (R02098, EC 2.7.4.9). Catalysed by dTMP kinase: tmk.
- L-Serine <=> 5,10-Methylenetetrahydromethanopterin. L-Serine + 5,6,7,8-Tetrahydromethanopterin <=> 5,10-Methylenetetrahydromethanopterin + Glycine + H2O (R09099, EC 2.1.2.1). Catalysed by glycine hydroxymethyltransferase: KFS84_17020.
- Chitobiose <=> N-Acetyl-D-glucosamine. Chitobiose + H2O <=> 2 N-Acetyl-D-glucosamine (R00022, EC 3.2.1.52). Catalysed by beta-N-acetylhexosaminidase: nagZ (KFS84_14060).
- Uroporphyrinogen I <=> Coproporphyrinogen I. Uroporphyrinogen I <=> Coproporphyrinogen I + 4 CO2 (R04972, EC 4.1.1.37). Catalysed by uroporphyrinogen decarboxylase: hemE.
- UMP <=> UTP. UTP + H2O <=> UMP + Diphosphate (R00662, EC 3.6.1.9, 3.6.1.-). Catalysed by nucleoside triphosphate diphosphatase: mazG; nucleoside triphosphate pyrophosphatase: maf.
- UMP <=> Uridine. UMP + H2O <=> Uridine + Orthophosphate (R00963, EC 3.1.3.5, 3.1.3.-). Catalysed by 5'/3'-nucleotidase: surE; pyrimidine 5'-nucleotidase: yjjG.
- UMP <=> Uracil. UMP + Diphosphate <=> Uracil + 5-Phospho-alpha-D-ribose 1-diphosphate (R00966, EC 2.4.2.9). Catalysed by uracil phosphoribosyltransferase: upp (KFS84_07790).
- Thiamin diphosphate <=> Thiamin monophosphate. Thiamin diphosphate + H2O <=> Thiamin monophosphate + Orthophosphate (R00615, EC 3.6.1.-). Catalysed by ribosome biogenesis GTPase / thiamine phosphate phosphatase: rsgA.
- Thiamin diphosphate <=> Thiamin triphosphate. Thiamin diphosphate + ADP <=> Thiamin triphosphate + AMP (R11319, EC 2.7.4.3). Catalysed by adenylate kinase: KFS84_04705.
